A KEGG organism pathway
Organism: Maricaulis maris (Prokaryotes > Bacteria > Alphaproteobacteria > Maricaulis)
The steps and any description are KEGG's general ones. This genome's genes are matched to them by orthology.
Only part of this genome's gene assignments is listed here.

Reaction sequence 1 (genes listed for only part of it):
Step 1: beta-D-Glucose 6-phosphate <=> D-Glucono-1,5-lactone 6-phosphate. beta-D-Glucose 6-phosphate + NADP+ <=> D-Glucono-1,5-lactone 6-phosphate + NADPH + H+ (R02736, EC 1.1.1.363, 1.1.1.49). Catalysed by glucose-6-phosphate 1-dehydrogenase: Mmar10_2642.
Step 2: D-Glucono-1,5-lactone 6-phosphate <=> 6-Phospho-D-gluconate. D-Glucono-1,5-lactone 6-phosphate + H2O <=> 6-Phospho-D-gluconate (R02035, EC 3.1.1.31). Catalysed by 6-phosphogluconolactonase: Mmar10_2641.
Step 3: 6-Phospho-D-gluconate <=> 2-Dehydro-3-deoxy-6-phospho-D-gluconate. Reaction R02036.
Step 4: 2-Dehydro-3-deoxy-6-phospho-D-gluconate <=> D-Glyceraldehyde 3-phosphate + Pyruvate. Reaction R05605.

Reaction sequence 2:
Step 1: (S)-Malate <=> Pyruvate + CO2. (S)-Malate + NADP+ <=> Pyruvate + CO2 + NADPH + H+ (R00216, EC 1.1.1.40). Catalysed by malate dehydrogenase (oxaloacetate-decarboxylating)(NADP+): Mmar10_3020.
Step 2: Pyruvate <=> Phosphoenolpyruvate. ATP + Pyruvate + Orthophosphate <=> AMP + Phosphoenolpyruvate + Diphosphate (R00206, EC 2.7.9.1). Catalysed by pyruvate, orthophosphate dikinase: Mmar10_2177.

Reaction sequence 3:
Step 1: Sulfate <=> Adenylyl sulfate. ATP + Sulfate <=> Diphosphate + Adenylyl sulfate (R00529, EC 2.7.7.4). Catalysed by bifunctional enzyme CysN/CysC: Mmar10_2450; sulfate adenylyltransferase subunit 2: Mmar10_2451.
Step 2: Adenylyl sulfate <=> 3'-Phosphoadenylyl sulfate. ATP + Adenylyl sulfate <=> ADP + 3'-Phosphoadenylyl sulfate (R00509, EC 2.7.1.25). Catalysed by bifunctional enzyme CysN/CysC: Mmar10_2450.
Step 3: 3'-Phosphoadenylyl sulfate <=> Sulfite. Thioredoxin + 3'-Phosphoadenylyl sulfate <=> Thioredoxin disulfide + Sulfite + Adenosine 3',5'-bisphosphate (R02021, EC 1.8.4.8). Catalysed by phosphoadenosine phosphosulfate reductase: Mmar10_0344.
Step 4: Sulfite <=> Hydrogen sulfide. Hydrogen sulfide + 3 NADP+ + 3 H2O <=> Sulfite + 3 NADPH + 3 H+ (R00858, EC 1.8.1.2). Catalysed by sulfite reductase (NADPH) hemoprotein beta-component: Mmar10_0345.

Reaction sequence 4 (genes listed for only part of it):
Step 1: D-Gluconic acid <=> 2-Dehydro-3-deoxy-D-gluconate. Reaction R01538.
Step 2: 2-Dehydro-3-deoxy-D-gluconate <=> 2-Dehydro-3-deoxy-6-phospho-D-gluconate. ATP + 2-Dehydro-3-deoxy-D-gluconate <=> ADP + 2-Dehydro-3-deoxy-6-phospho-D-gluconate (R01541, EC 2.7.1.45). Catalysed by 2-dehydro-3-deoxygluconokinase: Mmar10_0227, Mmar10_0260.
Step 3: 2-Dehydro-3-deoxy-6-phospho-D-gluconate <=> D-Glyceraldehyde 3-phosphate + Pyruvate. Reaction R05605.
Step 4: D-Glyceraldehyde 3-phosphate <=> 3-Phospho-D-glyceroyl phosphate. D-Glyceraldehyde 3-phosphate + Orthophosphate + NAD+ <=> 3-Phospho-D-glyceroyl phosphate + NADH + H+ (R01061, EC 1.2.1.12). Catalysed by glyceraldehyde 3-phosphate dehydrogenase (phosphorylating): Mmar10_2597.
Step 5: 3-Phospho-D-glyceroyl phosphate <=> 3-Phospho-D-glycerate. ATP + 3-Phospho-D-glycerate <=> ADP + 3-Phospho-D-glyceroyl phosphate (R01512, EC 2.7.2.3). Catalysed by phosphoglycerate kinase: Mmar10_2596.

Reaction sequence 5 (genes listed for only part of it):
Step 1: Nitrate <=> Nitrite. Nitrite + Acceptor + H2O <=> Nitrate + Reduced acceptor (R00798, EC 1.7.99.-). Catalysed by nitrate reductase / nitrite oxidoreductase, alpha subunit: Mmar10_2706; nitrate reductase / nitrite oxidoreductase, beta subunit: Mmar10_2705; nitrate reductase gamma subunit: Mmar10_2703. Alternatively: Nitrate + Hydroquinone <=> Nitrite + Quinone + H2O (R09497, EC 1.7.5.1). Catalysed by nitrate reductase / nitrite oxidoreductase, alpha subunit: Mmar10_2706; nitrate reductase / nitrite oxidoreductase, beta subunit: Mmar10_2705; nitrate reductase gamma subunit: Mmar10_2703.
Step 2: Nitrite <=> Ammonia. Reaction R00787 or R05712.

Reaction sequence 6 (genes listed for only part of it):
Step 1: S,S-Dimethyl-beta-propiothetin <=> 3-(Methylthio)propanoate. Reaction R10333.
Step 2: 3-(Methylthio)propanoate <=> 3-(Methylthio)propanoyl-CoA. ATP + 3-(Methylthio)propanoate + CoA <=> AMP + Diphosphate + 3-(Methylthio)propanoyl-CoA (R10820, EC 6.2.1.44). Catalysed by 3-(methylthio)propionyl---CoA ligase: Mmar10_1590.
Step 3: 3-(Methylthio)propanoyl-CoA <=> 3-(Methylthio)acryloyl-CoA. 3-(Methylthio)propanoyl-CoA + Acceptor <=> 3-(Methylthio)acryloyl-CoA + Reduced acceptor (R11130, EC 1.3.99.41). Catalysed by 3-(methylsulfanyl)propanoyl-CoA dehydrogenase: Mmar10_0538, Mmar10_0835.
Step 4: 3-(Methylthio)acryloyl-CoA <=> Methanethiol + Acetaldehyde. Reaction R10936.

Further reactions:
* 3-Hydroxypropionyl-CoA <=> Propenoyl-CoA. 3-Hydroxypropionyl-CoA <=> Propenoyl-CoA + H2O (R03045, EC 4.2.1.17). Catalysed by enoyl-CoA hydratase: Mmar10_3078; 3-hydroxyacyl-CoA dehydrogenase / enoyl-CoA hydratase / 3-hydroxybutyryl-CoA epimerase: Mmar10_0543.
* (R)-Methylmalonyl-CoA <=> Succinyl-CoA (R00833, EC 5.4.99.2). Catalysed by methylmalonyl-CoA mutase: Mmar10_1119.
* Fumarate <=> (S)-Malate. (S)-Malate <=> Fumarate + H2O (R01082, EC 4.2.1.2). Catalysed by fumarate hydratase, class II: Mmar10_2046.
* Crotonoyl-CoA <=> (S)-3-Hydroxybutanoyl-CoA. (S)-3-Hydroxybutanoyl-CoA <=> Crotonoyl-CoA + H2O (R03026, EC 4.2.1.17). Catalysed by enoyl-CoA hydratase: Mmar10_3078; 3-hydroxyacyl-CoA dehydrogenase / enoyl-CoA hydratase / 3-hydroxybutyryl-CoA epimerase: Mmar10_0543.
* (S)-3-Hydroxybutanoyl-CoA <=> Acetoacetyl-CoA. (S)-3-Hydroxybutanoyl-CoA + NAD+ <=> Acetoacetyl-CoA + NADH + H+ (R01975, EC 1.1.1.35). Catalysed by 3-hydroxyacyl-CoA dehydrogenase / enoyl-CoA hydratase / 3-hydroxybutyryl-CoA epimerase: Mmar10_0543.
* Acetoacetyl-CoA <=> Acetyl-CoA. 2 Acetyl-CoA <=> CoA + Acetoacetyl-CoA (R00238, EC 2.3.1.9). Catalysed by acetyl-CoA C-acetyltransferase: Mmar10_0542, Mmar10_0697, Mmar10_2663, Mmar10_2665.
* 2-Hydroxy-2,4-pentadienoate <=> 4-Hydroxy-2-oxopentanoate. 2-Hydroxy-2,4-pentadienoate + H2O <=> 4-Hydroxy-2-oxopentanoate (R02601, EC 4.2.1.80). Catalysed by 2-keto-4-pentenoate hydratase: Mmar10_0237.
* Acetyl-CoA <=> Pyruvate. 2 Reduced ferredoxin + Acetyl-CoA + CO2 + 2 H+ <=> 2 Oxidized ferredoxin + Pyruvate + CoA (R01196, EC 1.2.7.11). Catalysed by 2-oxoglutarate/2-oxoacid ferredoxin oxidoreductase subunit alpha: Mmar10_0351.
* Pyruvate <=> Oxaloacetate. ATP + Pyruvate + HCO3- <=> ADP + Orthophosphate + Oxaloacetate (R00344, EC 6.4.1.1). Catalysed by pyruvate carboxylase: Mmar10_1142.
* Succinyl-CoA <=> 2-Oxoglutarate. 2 Reduced ferredoxin + Succinyl-CoA + CO2 + 2 H+ <=> 2 Oxidized ferredoxin + 2-Oxoglutarate + CoA (R01197, EC 1.2.7.11, 1.2.7.3). Catalysed by 2-oxoglutarate/2-oxoacid ferredoxin oxidoreductase subunit alpha: Mmar10_0351.
* Isocitrate <=> cis-Aconitate. Isocitrate <=> cis-Aconitate + H2O (R01900, EC 4.2.1.3). Catalysed by aconitate hydratase A / 2-methylisocitrate dehydratase: Mmar10_2861.
* cis-Aconitate <=> Citrate. Citrate <=> cis-Aconitate + H2O (R01325, EC 4.2.1.3). Catalysed by aconitate hydratase A / 2-methylisocitrate dehydratase: Mmar10_2861.
* Oxaloacetate + Acetyl-CoA <=> Citrate. Citrate + CoA <=> Acetyl-CoA + H2O + Oxaloacetate (R00351, EC 2.3.3.1). Catalysed by citrate synthase: Mmar10_1395.
* 2-Oxoglutarate <=> L-Glutamate. L-Glutamate + NADP+ + H2O <=> 2-Oxoglutarate + Ammonia + NADPH + H+ (R00248, EC 1.4.1.13). Catalysed by glutamate synthase (NADPH) large chain: Mmar10_0302.
* D-Glyceraldehyde 3-phosphate <=> Glycerone phosphate (R01015, EC 5.3.1.1). Catalysed by triosephosphate isomerase (TIM): Mmar10_1405.
* D-Glyceraldehyde 3-phosphate + Glycerone phosphate <=> D-Fructose 1,6-bisphosphate. D-Fructose 1,6-bisphosphate <=> Glycerone phosphate + D-Glyceraldehyde 3-phosphate (R01068, EC 4.1.2.13). Catalysed by fructose-bisphosphate aldolase, class I: Mmar10_2595.
* D-Fructose 6-phosphate + D-Glyceraldehyde 3-phosphate <=> D-Erythrose 4-phosphate + D-Xylulose 5-phosphate (R01067, EC 2.2.1.1). Catalysed by transketolase: Mmar10_2430.
* D-Erythrose 4-phosphate + Glycerone phosphate <=> Sedoheptulose 1,7-bisphosphate. Sedoheptulose 1,7-bisphosphate <=> Glycerone phosphate + D-Erythrose 4-phosphate (R01829, EC 4.1.2.13). Catalysed by fructose-bisphosphate aldolase, class I: Mmar10_2595.
* Sedoheptulose 7-phosphate + D-Glyceraldehyde 3-phosphate <=> D-Ribose 5-phosphate + D-Xylulose 5-phosphate (R01641, EC 2.2.1.1). Catalysed by transketolase: Mmar10_2430.
* Glutaryl-CoA <=> Crotonoyl-CoA. Glutaryl-CoA + Electron-transferring flavoprotein <=> Crotonoyl-CoA + Reduced electron-transferring flavoprotein + CO2 (R02488, EC 1.3.8.6). Catalysed by glutaryl-CoA dehydrogenase: Mmar10_1661.
* Glycine <=> L-Serine. 5,10-Methylenetetrahydrofolate + Glycine + H2O <=> Tetrahydrofolate + L-Serine (R00945, EC 2.1.2.1). Catalysed by glycine hydroxymethyltransferase: Mmar10_1537.
* 2-Phospho-D-glycerate <=> Phosphoenolpyruvate. 2-Phospho-D-glycerate <=> Phosphoenolpyruvate + H2O (R00658, EC 4.2.1.11). Catalysed by enolase 1/2/3: Mmar10_1413.
* beta-D-Glucose 6-phosphate <=> D-Glucono-1,5-lactone 6-phosphate. beta-D-Glucose 6-phosphate + NAD+ <=> D-Glucono-1,5-lactone 6-phosphate + NADH + H+ (R10907, EC 1.1.1.363). Catalysed by glucose-6-phosphate 1-dehydrogenase: Mmar10_2642.
* D-Fructose 6-phosphate <=> alpha-D-Glucose 6-phosphate. alpha-D-Glucose 6-phosphate <=> D-Fructose 6-phosphate (R13199, EC 5.3.1.9). Catalysed by glucose-6-phosphate isomerase: Mmar10_2431.
* alpha-D-Glucose 6-phosphate <=> beta-D-Glucose 6-phosphate (R02739, EC 5.3.1.9). Catalysed by glucose-6-phosphate isomerase: Mmar10_2431.
* 5-Carboxy-2-pentenoyl-CoA <=> (3S)-3-Hydroxyadipyl-CoA. 5-Carboxy-2-pentenoyl-CoA + H2O <=> (3S)-3-Hydroxyadipyl-CoA (R06942, EC 4.2.1.17). Catalysed by enoyl-CoA hydratase: Mmar10_3078; 3-hydroxyacyl-CoA dehydrogenase / enoyl-CoA hydratase / 3-hydroxybutyryl-CoA epimerase: Mmar10_0543.
* (3S)-3-Hydroxyadipyl-CoA <=> 3-Oxoadipyl-CoA. (3S)-3-Hydroxyadipyl-CoA + NAD+ <=> 3-Oxoadipyl-CoA + NADH + H+ (R06941, EC 1.1.1.35). Catalysed by 3-hydroxyacyl-CoA dehydrogenase / enoyl-CoA hydratase / 3-hydroxybutyryl-CoA epimerase: Mmar10_0543.
* Acetate <=> Acetyl-CoA. ATP + Acetate + CoA <=> AMP + Diphosphate + Acetyl-CoA (R00235, EC 6.2.1.1). Catalysed by acetyl-CoA synthetase: Mmar10_1621.
* (Z)-But-2-ene-1,2,3-tricarboxylate <=> (2S,3R)-3-Hydroxybutane-1,2,3-tricarboxylate. (2S,3R)-3-Hydroxybutane-1,2,3-tricarboxylate <=> (Z)-But-2-ene-1,2,3-tricarboxylate + H2O (R04425, EC 4.2.1.99). Catalysed by aconitate hydratase A / 2-methylisocitrate dehydratase: Mmar10_2861.
* (S)-Malate <=> Glyoxylate. (S)-Malate + CoA <=> Acetyl-CoA + H2O + Glyoxylate (R00472, EC 2.3.3.9). Catalysed by malate synthase: Mmar10_1624.
* Pyruvate <=> Acetyl-CoA. Pyruvate + CoA + NAD+ <=> Acetyl-CoA + CO2 + NADH + H+ (R00209, EC 1.2.1.104). Catalysed by pyruvate dehydrogenase E1 component subunit alpha: Mmar10_1415; dihydrolipoyl dehydrogenase: Mmar10_0709, Mmar10_1425, Mmar10_2813.
* L-Glutamate <=> L-Glutamine. 2 L-Glutamate + NADP+ <=> L-Glutamine + 2-Oxoglutarate + NADPH + H+ (R00114, EC 1.4.1.13). Catalysed by glutamate synthase (NADPH) large chain: Mmar10_0302.
* L-Glutamate <=> 2-Oxoglutarate. L-Glutamate + NAD+ + H2O <=> 2-Oxoglutarate + Ammonia + NADH + H+ (R00243, EC 1.4.1.2). Catalysed by glutamate dehydrogenase: Mmar10_2930.
* 2-Oxoglutarate <=> Succinyl-CoA. 2-Oxoglutarate + CoA + NAD+ <=> Succinyl-CoA + CO2 + NADH + H+ (R08549, EC 1.2.1.105). Catalysed by dihydrolipoyl dehydrogenase: Mmar10_0709, Mmar10_1425, Mmar10_2813.
* 5-Aminolevulinate <=> Porphobilinogen. 2 5-Aminolevulinate <=> Porphobilinogen + 2 H2O (R00036, EC 4.2.1.24). Catalysed by porphobilinogen synthase: Mmar10_1547.
* Hydroxymethylbilane <=> Uroporphyrinogen III. Hydroxymethylbilane <=> Uroporphyrinogen III + H2O (R03165, EC 4.2.1.75). Catalysed by uroporphyrinogen-III synthase: Mmar10_0041.
* Isocitrate <=> Glyoxylate. Isocitrate <=> Succinate + Glyoxylate (R00479, EC 4.1.3.1). Catalysed by isocitrate/methylisocitrate lyase: Mmar10_1625.
* D-Lysine <=> 6-Amino-2-oxohexanoate. D-Lysine + 2-Oxo acid <=> 6-Amino-2-oxohexanoate + D-Amino acid (R02851, EC 2.6.1.21). Catalysed by D-alanine transaminase: Mmar10_1447.
* L-Serine <=> O-Acetyl-L-serine. L-Serine + Acetyl-CoA <=> O-Acetyl-L-serine + CoA (R00586, EC 2.3.1.30). Catalysed by serine O-acetyltransferase: Mmar10_1067.
* Hydrogen sulfide + O-Acetyl-L-serine <=> Acetate + L-Cysteine. O-Acetyl-L-serine + Hydrogen sulfide <=> L-Cysteine + Acetate (R00897, EC 2.5.1.47). Catalysed by cysteine synthase: Mmar10_0343, Mmar10_1493, Mmar10_3067.
* L-Serine <=> 5,10-Methylenetetrahydromethanopterin. L-Serine + 5,6,7,8-Tetrahydromethanopterin <=> 5,10-Methylenetetrahydromethanopterin + Glycine + H2O (R09099, EC 2.1.2.1). Catalysed by glycine hydroxymethyltransferase: Mmar10_1537.
* 2-Phospho-D-glycerate <=> 3-Phospho-D-glycerate (R01518, EC 5.4.2.11). Catalysed by 2,3-bisphosphoglycerate-dependent phosphoglycerate mutase: Mmar10_2498.
* alpha-D-Glucose 6-phosphate <=> beta-D-Fructose 6-phosphate (R02740, EC 5.3.1.9). Catalysed by glucose-6-phosphate isomerase: Mmar10_2431.
* 4-Maleylacetoacetate <=> 4-Fumarylacetoacetate (R03181, EC 5.2.1.2). Catalysed by maleylacetoacetate isomerase: Mmar10_1997.
* 4-Hydroxybenzoate <=> Phenol. 4-Hydroxybenzoate <=> Phenol + CO2 (R01238, EC 4.1.1.61). Catalysed by flavin prenyltransferase: Mmar10_2570.
* Formate <=> CO2. Formate + NAD+ <=> H+ + CO2 + NADH (R00519, EC 1.17.1.9). Catalysed by formate dehydrogenase major subunit: Mmar10_2684; formate dehydrogenase iron-sulfur subunit: Mmar10_2683.
* 4-Hydroxybenzoate <=> 4-Hydroxybenzoyl-CoA. 4-Hydroxybenzoyl-CoA + H2O <=> 4-Hydroxybenzoate + CoA (R01301, EC 3.1.2.23). Catalysed by 4-hydroxybenzoyl-CoA thioesterase: Mmar10_2690.
* D-Gluconic acid <=> 6-Phospho-D-gluconate. ATP + D-Gluconic acid <=> ADP + 6-Phospho-D-gluconate (R01737, EC 2.7.1.12). Catalysed by gluconokinase: Mmar10_2730.
* 3-Hydroxypimeloyl-CoA <=> 3-Oxopimeloyl-CoA. 3-Hydroxypimeloyl-CoA + NAD+ <=> 3-Oxopimeloyl-CoA + NADH + H+ (R05305, EC 1.1.1.35). Catalysed by 3-hydroxyacyl-CoA dehydrogenase / enoyl-CoA hydratase / 3-hydroxybutyryl-CoA epimerase: Mmar10_0543.
* Ammonia <=> L-Glutamine. ATP + L-Glutamate + Ammonia <=> ADP + Orthophosphate + L-Glutamine (R00253, EC 6.3.1.2). Catalysed by glutamine synthetase: Mmar10_1330.
* 3'-Phosphoadenylyl sulfate <=> Adenylyl sulfate. 3'-Phosphoadenylyl sulfate + H2O <=> Adenylyl sulfate + Orthophosphate (R00508, EC 3.1.3.7). Catalysed by 3'(2'), 5'-bisphosphate nucleotidase: Mmar10_2449.
* O-Succinyl-L-homoserine + Hydrogen sulfide <=> L-Homocysteine + Succinate (R01288, EC 2.5.1.48). Catalysed by cystathionine gamma-synthase: Mmar10_1549, Mmar10_2620.
* Hydrogen sulfide <=> Polysulfide. n Hydrogen sulfide + n Quinone <=> Polysulfide + n Hydroquinone (R10152, EC 1.8.5.4). Catalysed by sulfide:quinone oxidoreductase: Mmar10_0239.
* Methanethiol <=> Dimethyl sulfide. S-Adenosyl-L-methionine + Methanethiol <=> S-Adenosyl-L-homocysteine + Dimethyl sulfide (R11546, EC 2.1.1.334). Catalysed by methanethiol S-methyltransferase: Mmar10_2587.
* Thiosulfate <=> Sulfite. Thiosulfate + Cyanide ion <=> Sulfite + Thiocyanate (R01931, EC 2.8.1.1). Catalysed by thiosulfate/3-mercaptopyruvate sulfurtransferase: Mmar10_1494.
* Ethanol <=> Acetaldehyde. Ethanol + NADP+ <=> Acetaldehyde + NADPH + H+ (R00746, EC 1.1.1.2). Catalysed by alcohol dehydrogenase (NADP+): Mmar10_2303.
* D-Fructose 1-phosphate <=> Glycerone phosphate. D-Fructose 1-phosphate <=> Glycerone phosphate + D-Glyceraldehyde (R02568, EC 4.1.2.13). Catalysed by fructose-bisphosphate aldolase, class I: Mmar10_2595.
* D-Glucono-1,5-lactone <=> D-Gluconic acid. D-Glucono-1,5-lactone + H2O <=> D-Gluconic acid (R01519, EC 3.1.1.17). Catalysed by gluconolactonase: Mmar10_2728.
* beta-D-Glucose <=> beta-D-Glucose 6-phosphate. ATP + beta-D-Glucose <=> ADP + beta-D-Glucose 6-phosphate (R01600, EC 2.7.1.2). Catalysed by glucokinase: Mmar10_2672.
* alpha-D-Glucose <=> alpha-D-Glucose 6-phosphate. ATP + alpha-D-Glucose <=> ADP + alpha-D-Glucose 6-phosphate (R01786, EC 2.7.1.2). Catalysed by glucokinase: Mmar10_2672.
* O-Phospho-L-homoserine <=> L-Threonine. O-Phospho-L-homoserine + H2O <=> L-Threonine + Orthophosphate (R01466, EC 4.2.3.1). Catalysed by threonine synthase: Mmar10_1039.
* L-Threonine <=> Glycine. L-Threonine <=> Glycine + Acetaldehyde (R00751, EC 4.1.2.48). Catalysed by threonine aldolase: Mmar10_2153.
* L-Homoserine <=> O-Succinyl-L-homoserine. Succinyl-CoA + L-Homoserine <=> CoA + O-Succinyl-L-homoserine (R01777, EC 2.3.1.46). Catalysed by homoserine O-acetyltransferase/O-succinyltransferase: Mmar10_2619.
* epsilon-Caprolactone <=> 6-Hydroxyhexanoic acid. epsilon-Caprolactone + H2O <=> 6-Hydroxyhexanoic acid (R03751, EC 3.1.1.17). Catalysed by gluconolactonase: Mmar10_2728.
* N-Succinyl-LL-2,6-diaminoheptanedioate <=> LL-2,6-Diaminoheptanedioate. N-Succinyl-LL-2,6-diaminoheptanedioate + H2O <=> Succinate + LL-2,6-Diaminoheptanedioate (R02734, EC 3.5.1.18). Catalysed by succinyl-diaminopimelate desuccinylase: Mmar10_0449.
* LL-2,6-Diaminoheptanedioate <=> meso-2,6-Diaminoheptanedioate (R02735, EC 5.1.1.7). Catalysed by diaminopimelate epimerase: Mmar10_0019.
* (2E)-5-Methylhexa-2,4-dienoyl-CoA <=> 3-Hydroxy-5-methylhex-4-enoyl-CoA. (2E)-5-Methylhexa-2,4-dienoyl-CoA + H2O <=> 3-Hydroxy-5-methylhex-4-enoyl-CoA (R08093, EC 4.2.1.17). Catalysed by enoyl-CoA hydratase: Mmar10_3078; 3-hydroxyacyl-CoA dehydrogenase / enoyl-CoA hydratase / 3-hydroxybutyryl-CoA epimerase: Mmar10_0543.
* 3-Hydroxy-5-methylhex-4-enoyl-CoA <=> 5-Methyl-3-oxo-4-hexenoyl-CoA. 3-Hydroxy-5-methylhex-4-enoyl-CoA + NAD+ <=> 5-Methyl-3-oxo-4-hexenoyl-CoA + NADH + H+ (R08094, EC 1.1.1.35). Catalysed by 3-hydroxyacyl-CoA dehydrogenase / enoyl-CoA hydratase / 3-hydroxybutyryl-CoA epimerase: Mmar10_0543.
* Protoanemonin <=> cis-Acetylacrylate. Protoanemonin + H2O <=> cis-Acetylacrylate (R05510, EC 3.1.1.45). Catalysed by carboxymethylenebutenolidase: Mmar10_2526.
* cis-4-Carboxymethylenebut-2-en-4-olide <=> 2-Maleylacetate. cis-4-Carboxymethylenebut-2-en-4-olide + H2O <=> 2-Maleylacetate (R03893, EC 3.1.1.45). Catalysed by carboxymethylenebutenolidase: Mmar10_2526.
* cis-2-Chloro-4-carboxymethylenebut-2-en-1,4-olide <=> 2-Chloromaleylacetate. cis-2-Chloro-4-carboxymethylenebut-2-en-1,4-olide + H2O <=> 2-Chloromaleylacetate (R05511, EC 3.1.1.45). Catalysed by carboxymethylenebutenolidase: Mmar10_2526.
* trans-4-Carboxymethylenebut-2-en-4-olide <=> 2-Maleylacetate. trans-4-Carboxymethylenebut-2-en-4-olide + H2O <=> 2-Maleylacetate (R06838, EC 3.1.1.45). Catalysed by carboxymethylenebutenolidase: Mmar10_2526.
* 2,5-Dichloro-carboxymethylenebut-2-en-4-olide <=> 2,5-Dichloro-4-oxohex-2-enedioate. 2,5-Dichloro-carboxymethylenebut-2-en-4-olide + H2O <=> 2,5-Dichloro-4-oxohex-2-enedioate (R06835, EC 3.1.1.45). Catalysed by carboxymethylenebutenolidase: Mmar10_2526.
* Phenylacetonitrile <=> Phenylacetic acid. Phenylacetonitrile + 2 H2O <=> Phenylacetic acid + Ammonia (R07855, EC 3.5.5.1). Catalysed by nitrilase: Mmar10_1113.
* Thiobenzamide <=> Thiobenzamide S-oxide. Thiobenzamide + Oxygen + NADPH + H+ <=> Thiobenzamide S-oxide + NADP+ + H2O (R07836, EC 1.14.13.-). Catalysed by monooxygenase: Mmar10_1138.
* Thiobenzamide S-oxide <=> Thiobenzamide S,S-dioxide. Thiobenzamide S-oxide + NADPH + H+ + Oxygen <=> Thiobenzamide S,S-dioxide + NADP+ + H2O (R07837, EC 1.14.13.-). Catalysed by monooxygenase: Mmar10_1138.
* Benzonitrile <=> Benzoate. Benzonitrile + 2 H2O <=> Benzoate + Ammonia (R05591, EC 3.5.5.1). Catalysed by nitrilase: Mmar10_1113.
* 5-Fluoromuconolactone <=> 2-Maleylacetate. 5-Fluoromuconolactone + H2O <=> 2-Maleylacetate + Hydrofluoric acid (R08120, EC 3.1.1.45). Catalysed by carboxymethylenebutenolidase: Mmar10_2526.
* 4-Fluoromuconolactone <=> 2-Maleylacetate. 4-Fluoromuconolactone + H2O <=> 2-Maleylacetate + Hydrofluoric acid (R08121, EC 3.1.1.45). Catalysed by carboxymethylenebutenolidase: Mmar10_2526.
* 2,3,5-Trichlorodienelactone <=> 2,3,5-Trichloromaleylacetate. 2,3,5-Trichlorodienelactone + H2O <=> 2,3,5-Trichloromaleylacetate (R09136, EC 3.1.1.45). Catalysed by carboxymethylenebutenolidase: Mmar10_2526.
* 3-Chloro-2-methyldienelactone <=> 3-Chloro-2-methylmaleylacetate. 3-Chloro-2-methyldienelactone + H2O <=> 3-Chloro-2-methylmaleylacetate (R09220, EC 3.1.1.45). Catalysed by carboxymethylenebutenolidase: Mmar10_2526.
* 2-Chloro-5-methyl-cis-dienelactone <=> 2-Chloro-5-methylmaleylacetate. 2-Chloro-5-methyl-cis-dienelactone + H2O <=> 2-Chloro-5-methylmaleylacetate (R09222, EC 3.1.1.45). Catalysed by carboxymethylenebutenolidase: Mmar10_2526.

This pathway is Microbial metabolism in diverse environments - Maricaulis maris.
KEGG pathway mmr01120
Class: Pathway map

Modules complete in this genome:
* Pentose phosphate pathway, non-oxidative phase, fructose-6P => ribose-5P (M00007)
* Entner-Doudoroff pathway, glucose-6P => glyceraldehyde-3P + pyruvate (M00008)
* CAM (Crassulacean acid metabolism), light (M00169)

Related pathways:
* Glycolysis / Gluconeogenesis; Citrate cycle (TCA cycle); Pentose phosphate pathway; Fructose and mannose metabolism; Ascorbate and aldarate metabolism; Purine metabolism; Glycine, serine and threonine metabolism; Lysine biosynthesis; Lysine degradation; Tyrosine metabolism; Phenylalanine metabolism; Chlorocyclohexane and chlorobenzene degradation; Benzoate degradation; Fluorobenzoate degradation; Inositol phosphate metabolism; Pyruvate metabolism; Toluene degradation; Chloroalkane and chloroalkene degradation; Naphthalene degradation; Aminobenzoate degradation; Glyoxylate and dicarboxylate metabolism; Styrene degradation; Methane metabolism; Carbon fixation by Calvin cycle; Other carbon fixation pathways; Vitamin B6 metabolism; Nicotinate and nicotinamide metabolism; Pinene, camphor and geraniol degradation; Nitrogen metabolism; Sulfur metabolism; Caprolactam degradation
